Cardiolipin Biosynthesis CL(18:1(9Z)/18:1(9Z)/22:5(7Z,10Z,13Z,16Z,19Z)/18:2(9Z,12Z)) (SMP0029082, PW029959)

Organism: Homo sapiens
Category: Metabolic

Description
Cardiolipin (CL) is an important component of the inner mitochondrial membrane where it constitutes about 20% of the total lipid composition. It is essential for the optimal function of numerous enzymes that are involved in mitochondrial energy metabolism. (Wikipedia) Cardiolipin biosynthesis occurs mainly in the mitochondria, but there also exists an alternative synthesis route for CDP-diacylglycerol that takes place in the endoplasmic reticulum. This second route may supplement this pathway. All membrane-localized enzymes are coloured dark green in the image. First, dihydroxyacetone phosphate (or glycerone phosphate) from glycolysis is used by the cytosolic enzyme glycerol-3-phosphate dehydrogenase [NAD(+)] to synthesize sn-glycerol 3-phosphate. Second, the mitochondrial outer membrane enzyme glycerol-3-phosphate acyltransferase esterifies an acyl-group to the sn-1 position of sn-glycerol 3-phosphate to form 1-acyl-sn-glycerol 3-phosphate (lysophosphatidic acid or LPA). Third, the enzyme 1-acyl-sn-glycerol-3-phosphate acyltransferase converts LPA into phosphatidic acid (PA or 1,2-diacyl-sn-glycerol 3-phosphate) by esterifying an acyl-group to the sn-2 position of the glycerol backbone. PA is then transferred to the inner mitochondrial membrane to continue cardiolipin synthesis. Fourth, magnesium-dependent phosphatidate cytidylyltransferase catalyzes the conversion of PA into CDP-diacylglycerol. Fifth, CDP-diacylglycerol--glycerol-3-phosphate 3-phosphatidyltransferase synthesizes phosphatidylglycerophosphate (PGP). Sixth, phosphatidylglycerophosphatase and protein-tyrosine phosphatase dephosphorylates PGP to form phosphatidylglycerol (PG). Last, cardiolipin synthase catalyzes the synthesis of cardiolipin by transferring a phosphatidyl group from a second CDP-diacylglycerol to PG. It requires a divalent metal cation cofactor.

Proteins
Phosphatidate cytidylyltransferase 2 (CDS2, O95674); Cardiolipin synthase (CRLS1, Q9UJA2); CDP-diacylglycerol--glycerol-3-phosphate 3-phosphatidyltransferase, mitochondrial (PGS1, Q32NB8); Glycerol-3-phosphate acyltransferase 1, mitochondrial (GPAM, Q9HCL2); Glycerol-3-phosphate dehydrogenase [NAD(+)], cytoplasmic (GPD1, P21695); Phosphatidylglycerophosphatase and protein-tyrosine phosphatase 1 (PTPMT1, Q8WUK0); 1-acyl-sn-glycerol-3-phosphate acyltransferase epsilon (AGPAT5, Q9NUQ2)

Metabolites
CDP-DG(18:1(9Z)/18:1(9Z)); CDP-DG(22:5(7Z,10Z,13Z,16Z,19Z)/18:2(9Z,12Z)); CL(18:1(9Z)/18:1(9Z)/22:5(7Z,10Z,13Z,16Z,19Z)/18:2(9Z,12Z)); Coenzyme A; Cytidine monophosphate; Cytidine triphosphate; Dihydroxyacetone phosphate; Glycerol 3-phosphate; Hydrogen Ion; LPA(18:1(9Z)/0:0); NAD; NADH; Oleoyl-CoA; PA(18:1(9Z)/18:1(9Z)); PG(18:1(9Z)/18:1(9Z)); PGP(18:1(9Z)/18:1(9Z)); Phosphate; Pyrophosphate; Water

Reactions and transport
1. NADH + Dihydroxyacetone phosphate + Hydrogen Ion => NAD + Glycerol 3-phosphate; catalysed by Glycerol-3-phosphate dehydrogenase [NAD(+)], cytoplasmic (GPD1)
2. Oleoyl-CoA + Glycerol 3-phosphate => Coenzyme A + LPA(18:1(9Z)/0:0); catalysed by Glycerol-3-phosphate acyltransferase 1, mitochondrial (GPAM)
3. LPA(18:1(9Z)/0:0) + Oleoyl-CoA => Coenzyme A + PA(18:1(9Z)/18:1(9Z)); catalysed by 1-acyl-sn-glycerol-3-phosphate acyltransferase epsilon (AGPAT5)
4. Cytidine triphosphate + PA(18:1(9Z)/18:1(9Z)) => CDP-DG(18:1(9Z)/18:1(9Z)) + Pyrophosphate; catalysed by Phosphatidate cytidylyltransferase 2 (CDS2); EC 2.7.7.41
5. CDP-DG(18:1(9Z)/18:1(9Z)) + Glycerol 3-phosphate => Cytidine monophosphate + PGP(18:1(9Z)/18:1(9Z)); catalysed by CDP-diacylglycerol--glycerol-3-phosphate 3-phosphatidyltransferase, mitochondrial (PGS1); EC 2.7.8.5
6. Water + PGP(18:1(9Z)/18:1(9Z)) => PG(18:1(9Z)/18:1(9Z)) + Phosphate; catalysed by Phosphatidylglycerophosphatase and protein-tyrosine phosphatase 1 (PTPMT1)
7. CDP-DG(22:5(7Z,10Z,13Z,16Z,19Z)/18:2(9Z,12Z)) + PG(18:1(9Z)/18:1(9Z)) => Cytidine monophosphate + CL(18:1(9Z)/18:1(9Z)/22:5(7Z,10Z,13Z,16Z,19Z)/18:2(9Z,12Z)); catalysed by Cardiolipin synthase (CRLS1)

Linked pathways
Glycolysis via Dihydroxyacetone phosphate

References
PMID 16678169, PMID 21173190, PMID 22409430, PMID 18238778, PMID 16460752, PMID 24549054, PMID 7772607, PMID 14702039, PMID 17974005